AGORA2 Enterococcus faecium 1230933: Pyrimidine catabolism
Organism: Enterococcus faecium 1230933
13 reactions and 15 genes.

reaction | equation | compartment | EC | gene rule | PMID
2DOHMC5DPT: ATP:2-deoxy-5-hydroxymethylcytidine-5-diphosphate phosphotransferase | 2-Deoxy-5-hydroxymethylcytidine-5-diphosphate + ATP ⇌ 2-Deoxy-5-hydroxymethylcytidine-5-triphosphate + ADP | cytosol | - | WP_002293327.1 | -
DCMPDAi: dCMP deaminase irreversible | dCMP + H2O + H+ → dUMP + Ammonium | cytosol | - | EFPG_RS01095 | -
DCTPAH: dCTP aminohydrolase (dUMP-forming) | dCTP + 2 H2O → dUMP + Ammonium + Diphosphate | cytosol | - | E6A31_RS00255 [WP_002289205.1] or EFPG_RS04015 | -
DCYTD: Deoxycytidine Deaminase | Deoxycytidine + H2O + H+ → Deoxyuridine + Ammonium | cytosol | 3.5.4.5 | (EFPG_RS04015 or E6A31_RS00255 [WP_002289205.1]) or EFPG_RS07215 | -
DHORDnad: NAD dependent dihydoorotic acid dehydrogenase | (S)-dihydroorotate + NAD+ → H+ + NADH + Orotate | cytosol | - | 565656.3.202_10.peg or 565656.3.203_11.peg | -
DHPM1: Dihydropyrimidinase (5, 6-Dihydrouracil) | 5,6-dihydrouracil + H2O → N-carbamoyl-beta-alaninate + H+ | cytosol | 3.5.2.2 | EFPG_RS11240 | -
DUTPDP: DUTP Diphosphatase | dUTP + H2O → dUMP + H+ + Diphosphate | cytosol | 3.6.1.-, 3.6.1.23, 3.6.1.9 | EFPG_RS09340 or (EFPG_RS01130 or E6A31_RS05850 [WP_002289121.1]) | -
r0236: 5, 6-Dihydrouracil:NAD+ Oxidoreductase | 5,6-dihydrouracil + NAD+ → H+ + NADH + uracil | cytosol | 1.3.1.1 | EFPG_RS02695 or E6A31_RS07455 [WP_002289140.1] | -
PYNP2r: Pyrimidine-Nucleoside Phosphorylase (Uracil) | phosphate + Uridine ⇌ alpha-D-Ribose 1-phosphate + uracil | cytosol | 2.4.2.2, 2.4.2.3 | EFPG_RS04005 or E6A31_RS00245 [WP_002289207.1] | -
PYNP1r: pyrimidine nucleoside phosphorylase cytosine | cytosine + alpha-D-Ribose 1-phosphate ⇌ Cytidine + phosphate | cytosol | 2.4.2.2 | E6A31_RS00245 [WP_002289207.1] or EFPG_RS04005 | -
CYTD: Cytidine Deaminase | Cytidine + H2O + H+ → Ammonium + Uridine | cytosol | 3.5.4.5 | (E6A31_RS00255 [WP_002289205.1] or EFPG_RS04015) or EFPG_RS07215 | -
r0330: 5, 6-Dihydrothymine:NAD+ Oxidoreductase | H+ + NADH + Thymine → 5,6-dihydrothymine + NAD+ | cytosol | 1.3.1.1 | E6A31_RS07455 [WP_002289140.1] or EFPG_RS02695 | -
DHPM2: Dihydropyrimidinase (Dihydrothymine) | 5,6-dihydrothymine + H2O → 3-Ureidoisobutyrate + H+ | cytosol | 3.5.2.2 | EFPG_RS11240 | -